1262989.0 (lanl/friendlyNets): genome-scale metabolic model of Firmicutes bacterium CAG:94
File 1262989.0.xml in the GitHub repository lanl/friendlyNets.

The model has 887 reactions, 896 metabolites and 527 genes. Metabolites by compartment: cytosol 815, extracellular space 81.
The model file names no subsystems; reactions are grouped by the subsystem or pathway that their identifiers have in BiGG, VMH, KEGG or MetaCyc, so a group may be only a fragment of its pathway.

Subsystems (reactions, genes):
- Reactions with no subsystem: 188, 163
- Transport: 89, 64
- Exchange and demand reactions: 84, 0
- Purine metabolism: 55, 31
- Pyrimidine metabolism: 49, 28
- Fatty acid biosynthesis: 24, 11
- Glycine, serine and threonine metabolism: 16, 16
- Cysteine and methionine metabolism: 15, 14
- Arginine and proline metabolism: 15, 17
- Porphyrin and chlorophyll metabolism: 15, 1
- Galactose metabolism: 15, 16
- Alanine, aspartate and glutamate metabolism: 14, 20
- Pentose and glucuronate interconversions: 13, 14
- Lysine biosynthesis: 13, 8
- Glycolysis / Gluconeogenesis: 13, 16
- Terpenoid backbone biosynthesis: 13, 5
- Nicotinate and nicotinamide metabolism: 12, 8
- Pentose phosphate pathway: 12, 12
- Amino sugar and nucleotide sugar metabolism: 11, 9
- Folate biosynthesis: 10, 5
- Ubiquinone and other terpenoid-quinone biosynthesis: 10, 3
- Histidine metabolism: 9, 10
- Phenylalanine, tyrosine and tryptophan biosynthesis: 9, 5
- biotin biosynthesis I: 9, 4
- Citrate cycle (TCA cycle): 8, 11
- One carbon pool by folate: 8, 5
- Pantothenate and CoA biosynthesis: 7, 4
- Starch and sucrose metabolism: 7, 11
- Valine, leucine and isoleucine biosynthesis: 7, 6
- Fructose and mannose metabolism: 7, 10
- Peptidoglycan biosynthesis: 6, 4
- Thiamine metabolism: 6, 5
- Fatty acid elongation: 6, 1
- Propanoate metabolism: 6, 8
- Glycerophospholipid metabolism: 5, 3
- Biotin metabolism: 5, 1
- Vitamin B6 metabolism: 5, 3
- Phenylalanine metabolism: 4, 5
- Pyruvate metabolism: 4, 4
- superpathway of chorismate metabolism: 4, 1
- Valine, leucine and isoleucine degradation: 4, 1
- Inositol phosphate metabolism: 3, 2
- Carbon fixation in photosynthetic organisms: 3, 4
- Streptomycin biosynthesis: 3, 6
- Glyoxylate and dicarboxylate metabolism: 3, 5
- D-Glutamine and D-glutamate metabolism: 3, 3
- ubiquinol-8 biosynthesis (eukaryotic): 3, 0
- superpathway of branched chain amino acid biosynthesis: 3, 0
- glycine biosynthesis II: 3, 0
- Methane metabolism: 2, 3
- Glycerolipid metabolism: 2, 3
- Fatty Acid Degradation: 2, 1
- Riboflavin metabolism: 2, 1
- Butanoate metabolism: 2, 3
- ATP biosynthesis: 2, 5
- D-Alanine metabolism: 2, 3
- Lipopolysaccharide biosynthesis: 2, 2
- long-chain fatty acid activation: 2, 1
- thiazole biosynthesis II (aerobic bacteria): 2, 2
- Tyrosine metabolism: 2, 0
- S-adenosyl-L-methionine cycle I: 1, 1
- (aminomethyl)phosphonate degradation: 1, 1
- D-arabinose degradation II: 1, 2
- Taurine and hypotaurine metabolism: 1, 1
- poly(ribitol phosphate) wall teichoic acid biosynthesis I (B. subtilis): 1, 1
- L-lysine biosynthesis I: 1, 1
- rubber biosynthesis: 1, 1
- Glutathione metabolism: 1, 2
- ophiobolin F biosynthesis: 1, 1
- Sulfur metabolism: 1, 1
- Benzoate degradation: 1, 2
- Aminobenzoate degradation: 1, 1
- 9-decynoate biosynthesis: 1, 1
- sedoheptulose bisphosphate bypass: 1, 2
- thiamine diphosphate biosynthesis I (E. coli): 1, 2
- thiazole biosynthesis I (facultative anaerobic bacteria): 1, 1
- methylerythritol phosphate pathway I: 1, 1
- superpathway of fucose and rhamnose degradation: 1, 2
- glycogen degradation I: 1, 2
- Nitrogen metabolism: 1, 0
- Lysine degradation: 1, 0
- Tryptophan metabolism: 1, 0
- L-lysine degradation VII: 1, 0
- enterobacterial common antigen biosynthesis: 1, 0
- trehalose biosynthesis I: 1, 0
- pyridoxal 5'-phosphate biosynthesis II: 1, 0
- mixed acid fermentation: 1, 0
- superpathway of phospholipid biosynthesis I (bacteria): 1, 0
- superpathway of phospholipid biosynthesis II (plants): 1, 0

Biomass reaction biomass: 0.00719528 Siroheme + 0.00719528 Calomide + 0.00719528 Mn2+ + 0.0544956 L-Tryptophan + 0.0251172 Phosphatidylglycerol dioctadecanoyl + 0.0251172 phosphatidylethanolamine dioctadecanoyl + 0.00719528 Heme + 0.0251172 Stearoylcardiolipin (B. subtilis) + 0.00309563 Stearoyllipoteichoic acid (n=24), linked, N-acetyl-D-glucosamine + 0.00309563 tcam + 0.00719528 Ca2+ + 0.00719528 GSH + 0.00719528 Zn2+ + 0.307716 L-Valine + 0.00309563 Stearoyllipoteichoic acid (n=24), linked, D-alanine substituted + 0.270429 L-Isoleucine + 0.00719528 2-Demethylmenaquinone 8 + 0.0116907 dGTP + 0.00719528 S-Adenosyl-L-methionine + 0.409331 Glycine + 0.176189 L-Phenylalanine + RNA transcription + Protein biosynthesis + 0.161028 L-Proline + 0.00719528 Tetrahydrofolate + 0.00719528 FAD + 0.0151845 TTP + 0.0424026 GTP + 0.00309563 glycerol teichoic acid (n=45), linked, unsubstituted + 0.11104 L-Tyrosine + 0.186842 L-Threonine + 0.00309563 Stearoyllipoteichoic acid (n=24), linked, unsubstituted + 0.267561 L-Alanine + 0.00719528 Sulfate + 0.0261242 CTP + 0.00309563 Stearoyllipoteichoic acid (n=24), linked, glucose substituted + 0.261005 L-Glutamine + 41.2914 ATP + 0.00719528 NADP + 0.056954 L-Cysteine + 0.00719528 Fe2+ + 0.00719528 BIOT + 0.193398 L-Arginine + 0.00719528 Putrescine + 0.34746 L-Leucine + 0.00719528 UDP-N-acetylglucosamine + 0.00719528 CoA + 0.00719528 ACP + 0.00719528 Spermidine + 0.148326 L-Aspartate + 0.00719528 TPP + 0.00309563 glycerol teichoic acid (n=45), linked, D-ala substituted + 0.00719528 Mg + 0.00309563 Bactoprenyl diphosphate + 0.00719528 NAD + DNA replication + 0.261005 L-Glutamate + 0.00309563 Peptidoglycan polymer (n subunits) + 0.0151845 dATP + 0.00719528 FMN + 0.00719528 K+ + 0.216753 L-Serine + 0.00719528 Menaquinone 8 + 0.148326 L-Asparagine + 41.257 H+ + 0.0819482 L-Histidine + 0.113498 L-Methionine + 0.00719528 Cl- + 0.0116907 dCTP + 0.00719528 Riboflavin + 0.0282247 UTP + 0.00719528 5-Methyltetrahydrofolate + 0.00719528 fe3 + 0.323695 L-Lysine + 0.00719528 10-Formyltetrahydrofolate + 0.00309563 glycerol teichoic acid (n=45), linked, glucose substituted + 0.00719528 Ubiquinone-8 + 0.00719528 Co2+ + 0.00719528 Cu2+ + 0.00719528 Pyridoxal phosphate => 0.00719528 Cobinamide + 0.00719528 apo-ACP + 0.00719528 Dimethylbenzimidazole + Biomass + 41.2498 Phosphate + 41.257 ADP + 0.0123825 Peptidoglycan polymer (n-1 subunits) + 45.354 H2O + 0.184897 PPi